One subsystem of AGORA2 Bacillus cereus VD014, a genome-scale metabolic model of Bacillus cereus VD014, version 2.01: 18 reactions and 21 genes.

reaction | equation | compartment | EC | gene rule | PMID
1-deoxy-D-xylulose 5-phosphate synthase | Glyceraldehyde 3-phosphate + proton + Pyruvate => Carbon dioxide + 1-deoxy-D-xylulose 5-phosphate | cytosol | 4.1.3.37 | 1053223.3.3952.peg | -
1-deoxy-D-xylulose reductoisomerase, reversible | 1-deoxy-D-xylulose 5-phosphate + proton + Nicotinamide adenine dinucleotide phosphate - reduced <=> 2-C-methyl-D-erythritol 4-phosphate + Nicotinamide adenine dinucleotide phosphate | cytosol | 1.1.1.267 | (IIA_RS15605 or IIA_RS17985) or (WP_000790373.1 or WP_000241798.1) | -
2-C-methyl-D-erythritol 4-phosphate cytidylyltransferase | 2-C-methyl-D-erythritol 4-phosphate + CTP + proton => 4-(cytidine 5-diphospho)-2-C-methyl-D-erythritol + Diphosphate | cytosol | 2.7.7.60 | IIA_RS00045 or WP_000288290.1 | -
4-(cytidine 5-diphospho)-2-C-methyl-D-erythritol kinase | 4-(cytidine 5-diphospho)-2-C-methyl-D-erythritol + ATP => 2-phospho-4-(cytidine 5-diphospho)-2-C-methyl-D-erythritol + ADP + proton | cytosol | 2.7.1.148 | IIA_RS26555 | -
2-C-methyl-D-erythritol 2,4-cyclodiphosphate synthase | 2-phospho-4-(cytidine 5-diphospho)-2-C-methyl-D-erythritol => 2-C-methyl-D-erythritol 2,4-cyclodiphosphate + CMP | cytosol | 4.6.1.12 | WP_000488386.1 or IIA_RS00050 | -
2C-methyl-D-erythritol 2,4 cyclodiphosphate dehydratase | 2-C-methyl-D-erythritol 2,4-cyclodiphosphate + Nicotinamide adenine dinucleotide - reduced => 1-hydroxy-2-methyl-2-(E)-butenyl 4-diphosphate + Water + Nicotinamide adenine dinucleotide | cytosol | 1.17.7.1 | IIA_RS20330 | -
1-hydroxy-2-methyl-2-(E)-butenyl 4-diphosphate reductase (dmpp) | 1-hydroxy-2-methyl-2-(E)-butenyl 4-diphosphate + proton + Nicotinamide adenine dinucleotide - reduced => Dimethylallyl diphosphate + Water + Nicotinamide adenine dinucleotide | cytosol | 1.17.1.2 | WP_000706661.1 or IIA_RS20375 | -
4-hydroxy-3-methylbut-2-enyl diphosphate reductase (NADP), reversible | 1-hydroxy-2-methyl-2-(E)-butenyl 4-diphosphate + proton + Nicotinamide adenine dinucleotide phosphate - reduced <=> Dimethylallyl diphosphate + Water + Nicotinamide adenine dinucleotide phosphate | cytosol | 1.17.1.2 | IIA_RS20375 or WP_000706661.1 | -
dimethylallyl-diphosphate:leachianone-G 2-dimethylallyltransferase | Dimethylallyl diphosphate + Leachianone G <=> Diphosphate + Sophoraflavanone G | cytosol | - | IIA_RS17455 | -
dimethylallyl-diphosphate:naringenin 8-dimethylallyltransferase | Dimethylallyl diphosphate + Naringenin <=> Flavaprenin + Diphosphate | cytosol | - | IIA_RS14935 or IIA_RS23295 or WP_000526083.1 | -
1-hydroxy-2-methyl-2-(E)-butenyl 4-diphosphate reductase (ipdp) | 1-hydroxy-2-methyl-2-(E)-butenyl 4-diphosphate + proton + Nicotinamide adenine dinucleotide - reduced => Water + Isopentenyl diphosphate + Nicotinamide adenine dinucleotide | cytosol | 1.17.1.2 | IIA_RS20375 or WP_000706661.1 | -
geranylgeranyltranstransferase | 2-trans,6-trans,10-trans-geranylgeranyl diphosphate(3-) + Isopentenyl diphosphate => all-trans-Pentaprenyl diphosphate + Diphosphate | cytosol | 2.5.1.81 | (IIA_RS06950 or WP_000776077.1) or IIA_RS06940 | -
trans-pentaprenyltranstransferase | Isopentenyl diphosphate + all-trans-Pentaprenyl diphosphate => all-trans-Hexaprenyl diphosphate + Diphosphate | cytosol | 2.5.1.90 | (WP_000776077.1 or IIA_RS06950) or IIA_RS06940 | -
trans-hexaprenyltranstransferase | all-trans-Hexaprenyl diphosphate + Isopentenyl diphosphate => all-trans-Heptaprenyl diphosphate + Diphosphate | cytosol | 2.5.1.30 | (IIA_RS06950 or WP_000776077.1) and IIA_RS06940 | -
all-trans-Heptaprenyltransferase | all-trans-Heptaprenyl diphosphate + Isopentenyl diphosphate => all-trans-Octaprenyl diphosphate + Diphosphate | cytosol | 2.5.1.90 | - | -
prenyl transferase | Farnesyl diphosphate + 4 Isopentenyl diphosphate => all-trans-Heptaprenyl diphosphate + 4 Diphosphate | cytosol | 2.5.1.30 | - | -
isopentenyl-diphosphateNAD(P)+ oxidoreductase | 1-hydroxy-2-methyl-2-(E)-butenyl 4-diphosphate + proton + Nicotinamide adenine dinucleotide phosphate - reduced => Water + Isopentenyl diphosphate + Nicotinamide adenine dinucleotide phosphate | cytosol | 1.17.1.2 | IIA_RS20375 or WP_000706661.1 | -
S-prenyl-L-cysteine:oxygen oxidoreductase | Water + O2 + Prenyl-L-cysteine => L-cysteine + Hydrogen peroxide + Prenal | cytosol | - | WP_001291891.1 | -

Genes: IIA_RS26555, WP_000706661.1, IIA_RS20375, IIA_RS15605, IIA_RS17985, WP_000790373.1, WP_000241798.1, 1053223.3.3952.peg, IIA_RS06950, WP_000776077.1, IIA_RS06940, IIA_RS17455, IIA_RS20330, WP_000488386.1, IIA_RS00050, IIA_RS00045, WP_000288290.1, IIA_RS14935, IIA_RS23295, WP_000526083.1, WP_001291891.1

Subsystem: Terpenoid backbone biosynthesis